# Degradation of aromatic compounds - Vibrio sp. STUT-A11
KEGG pathway vib01220
Organism: Vibrio sp. STUT-A11 (Prokaryotes > Bacteria > other Gammaproteobacteria > Vibrio)
The steps and any description are KEGG's general ones. This genome's genes are matched to them by orthology.
Only part of this genome's gene assignments is listed here.
Class: Pathway map

Microorganisms are known to be capable of degrading diverse chemical substances including man-made chemicals in the environment that are mostly aromatic compounds. This diagram illustrates combination patterns of reaction modules for biodegradation of aromatic compounds, consisting of three main types of ring dihydroxylation modules, followed by meta- or ortho-cleavage modules, together with an optional preprocessing module for converting methyl group to carboxyl group on the aromatic ring.

Benzoate degradation, benzoate => catechol / methylbenzoate => methylcatechol (module M00551, complete in this genome)
Step 1: Benzoate => (1R,6S)-1,6-Dihydroxycyclohexa-2,4-diene-1-carboxylate. Benzoate + NADH + H+ + Oxygen <=> (1R,6S)-1,6-Dihydroxycyclohexa-2,4-diene-1-carboxylate + NAD+ (R05621, EC 1.14.12.10). Catalysed by benzoate/toluate 1,2-dioxygenase reductase component: VspSTUT11_38630.
Step 2: (1R,6S)-1,6-Dihydroxycyclohexa-2,4-diene-1-carboxylate => Catechol. (1R,6S)-1,6-Dihydroxycyclohexa-2,4-diene-1-carboxylate + NAD+ <=> Catechol + NADH + CO2 + H+ (R00813, EC 1.3.1.25). Catalysed by dihydroxycyclohexadiene carboxylate dehydrogenase: benD (VspSTUT11_38640).
Step 3: New starting compound: Toluate => cis-1,2-Dihydroxy-4-methylcyclohexa-3,5-diene-1-carboxylate. Toluate + Oxygen + NADH + H+ <=> cis-1,2-Dihydroxy-4-methylcyclohexa-3,5-diene-1-carboxylate + NAD+ (R05290, EC 1.14.12.-). Catalysed by benzoate/toluate 1,2-dioxygenase reductase component: VspSTUT11_38630.
Step 4: cis-1,2-Dihydroxy-4-methylcyclohexa-3,5-diene-1-carboxylate => 4-Methylcatechol. cis-1,2-Dihydroxy-4-methylcyclohexa-3,5-diene-1-carboxylate + NAD+ <=> 4-Methylcatechol + CO2 + NADH + H+ (R05292, EC 1.3.1.67). Catalysed by dihydroxycyclohexadiene carboxylate dehydrogenase: benD.
Step 5: New starting compound: o-Toluate => 1,2-Dihydroxy-6-methylcyclohexa-3,5-dienecarboxylate. o-Toluate + Oxygen + NADH + H+ <=> 1,2-Dihydroxy-6-methylcyclohexa-3,5-dienecarboxylate + NAD+ (R05428, EC 1.14.12.-). Catalysed by benzoate/toluate 1,2-dioxygenase reductase component: VspSTUT11_38630.
Step 6: 1,2-Dihydroxy-6-methylcyclohexa-3,5-dienecarboxylate => 2,3-Dihydroxytoluene. 1,2-Dihydroxy-6-methylcyclohexa-3,5-dienecarboxylate + NAD+ <=> 2,3-Dihydroxytoluene + NADH + CO2 + H+ (R05314, EC 1.3.1.68). Catalysed by dihydroxycyclohexadiene carboxylate dehydrogenase: benD.
Step 7: New starting compound: m-Methylbenzoate => 1,6-Dihydroxy-5-methylcyclohexa-2,4-dienecarboxylate. m-Methylbenzoate + NADH + Oxygen + H+ <=> 1,6-Dihydroxy-5-methylcyclohexa-2,4-dienecarboxylate + NAD+ (R05665, EC 1.14.12.-). Catalysed by benzoate/toluate 1,2-dioxygenase reductase component: VspSTUT11_38630.
Step 8: 1,6-Dihydroxy-5-methylcyclohexa-2,4-dienecarboxylate => 2,3-Dihydroxytoluene. 1,6-Dihydroxy-5-methylcyclohexa-2,4-dienecarboxylate + NAD+ <=> 2,3-Dihydroxytoluene + CO2 + NADH + H+ (R05309, EC 1.3.1.-). Catalysed by dihydroxycyclohexadiene carboxylate dehydrogenase: benD.

Trans-cinnamate degradation, trans-cinnamate => acetyl-CoA (module M00545, complete in this genome)
Step 1: trans-Cinnamate => cis-3-(3-Carboxyethenyl)-3,5-cyclohexadiene-1,2-diol. Reaction R06783.
Step 2: cis-3-(3-Carboxyethenyl)-3,5-cyclohexadiene-1,2-diol => trans-2,3-Dihydroxycinnamate. Reaction R06785.
Step 3: From the substrate of step 1: trans-Cinnamate => trans-3-Hydroxycinnamate. Reaction R06781.
Step 4: trans-3-Hydroxycinnamate => trans-2,3-Dihydroxycinnamate. trans-3-Hydroxycinnamate + Oxygen + NADH + H+ <=> trans-2,3-Dihydroxycinnamate + H2O + NAD+ (R06787, EC 1.14.13.127). Catalysed by 3-(3-hydroxy-phenyl)propionate hydroxylase: mhpA (VspSTUT11_14690).
Step 5: trans-2,3-Dihydroxycinnamate => 2-Hydroxy-6-ketononatrienedioate. trans-2,3-Dihydroxycinnamate + Oxygen <=> 2-Hydroxy-6-ketononatrienedioate (R06788, EC 1.13.11.16). Catalysed by 2,3-dihydroxyphenylpropionate 1,2-dioxygenase: mhpB (VspSTUT11_14700).
Step 6: 2-Hydroxy-6-ketononatrienedioate => 2-Hydroxy-2,4-pentadienoate. Reaction R06789.
Step 7: 2-Hydroxy-2,4-pentadienoate => 4-Hydroxy-2-oxopentanoate. 2-Hydroxy-2,4-pentadienoate + H2O <=> 4-Hydroxy-2-oxopentanoate (R02601, EC 4.2.1.80). Catalysed by 2-keto-4-pentenoate hydratase: mhpD (VspSTUT11_14720).
Step 8: 4-Hydroxy-2-oxopentanoate => Acetaldehyde. Acetaldehyde + Pyruvate <=> 4-Hydroxy-2-oxopentanoate (R00750, EC 4.1.3.39). Catalysed by 4-hydroxy 2-oxovalerate aldolase: mhpE (VspSTUT11_14740).
Step 9: Acetaldehyde => Acetyl-CoA. Acetaldehyde + CoA + NAD+ <=> Acetyl-CoA + NADH + H+ (R00228, EC 1.2.1.10). Catalysed by acetaldehyde dehydrogenase: mhpF (VspSTUT11_14730).

Further reactions
  2-Hydroxy-5-carboxymethylmuconate semialdehyde => 5-Carboxymethyl-2-hydroxymuconate. 2-Hydroxy-5-carboxymethylmuconate semialdehyde + NAD+ + H2O <=> 5-Carboxymethyl-2-hydroxymuconate + NADH + H+ (R04418, EC 1.1.1.312). Catalysed by 2-hydroxy-4-carboxymuconate semialdehyde hemiacetal dehydrogenase: VspSTUT11_38990.
  Catechol => cis,cis-Muconate. Catechol + Oxygen <=> cis,cis-Muconate (R00817, EC 1.13.11.1). Catalysed by catechol 1,2-dioxygenase: catA (VspSTUT11_38600).
  4-Methylcatechol => 3-Methyl-cis,cis-hexadienedioate. 4-Methylcatechol + Oxygen <=> 3-Methyl-cis,cis-hexadienedioate (R05299, EC 1.13.11.1). Catalysed by catechol 1,2-dioxygenase: catA.
  Toluate => cis-1,2-Dihydroxy-4-methylcyclohexa-3,5-diene-1-carboxylate. Toluate + Oxygen + NADPH + H+ <=> cis-1,2-Dihydroxy-4-methylcyclohexa-3,5-diene-1-carboxylate + NADP+ (R05291, EC 1.14.12.-). Catalysed by benzoate/toluate 1,2-dioxygenase reductase component: VspSTUT11_38630.
  cis-1,2-Dihydroxy-4-methylcyclohexa-3,5-diene-1-carboxylate => 4-Methylcatechol. cis-1,2-Dihydroxy-4-methylcyclohexa-3,5-diene-1-carboxylate + NADP+ <=> 4-Methylcatechol + CO2 + NADPH + H+ (R05293, EC 1.3.1.67). Catalysed by dihydroxycyclohexadiene carboxylate dehydrogenase: benD.
  4-Hydroxybenzoate => 3,4-Dihydroxybenzoate. 4-Hydroxybenzoate + Oxygen + NADPH + H+ <=> 3,4-Dihydroxybenzoate + NADP+ + H2O (R01298, EC 1.14.13.2). Catalysed by p-hydroxybenzoate 3-monooxygenase: pobA (VspSTUT11_39090).
  Benzoate => (1R,6S)-1,6-Dihydroxycyclohexa-2,4-diene-1-carboxylate. Benzoate + NADPH + H+ + Oxygen <=> (1R,6S)-1,6-Dihydroxycyclohexa-2,4-diene-1-carboxylate + NADP+ (R05622, EC 1.14.12.10). Catalysed by benzoate/toluate 1,2-dioxygenase reductase component: VspSTUT11_38630.
  2-Hydroxy-5-carboxymethylmuconate semialdehyde => 5-Carboxymethyl-2-hydroxymuconate. 2-Hydroxy-5-carboxymethylmuconate semialdehyde + NADP+ + H2O <=> 5-Carboxymethyl-2-hydroxymuconate + NADPH + H+ (R04419, EC 1.1.1.312). Catalysed by 2-hydroxy-4-carboxymuconate semialdehyde hemiacetal dehydrogenase: VspSTUT11_38990.
  Phenol => 4-Hydroxybenzoate. 4-Hydroxybenzoate <=> Phenol + CO2 (R01238, EC 4.1.1.61). Catalysed by flavin prenyltransferase: ubiX (VspSTUT11_26500).
  3-(3-Hydroxyphenyl)propanoic acid => 3-(2,3-Dihydroxyphenyl)propanoate. 3-(3-Hydroxyphenyl)propanoic acid + Oxygen + NADH + H+ <=> 3-(2,3-Dihydroxyphenyl)propanoate + H2O + NAD+ (R06786, EC 1.14.13.127). Catalysed by 3-(3-hydroxy-phenyl)propionate hydroxylase: mhpA.
  3-(2,3-Dihydroxyphenyl)propanoate => 2-Hydroxy-6-oxonona-2,4-diene-1,9-dioate. 3-(2,3-Dihydroxyphenyl)propanoate + Oxygen <=> 2-Hydroxy-6-oxonona-2,4-diene-1,9-dioate (R04376, EC 1.13.11.16). Catalysed by 2,3-dihydroxyphenylpropionate 1,2-dioxygenase: mhpB.
  2-Fluorobenzoate => 6-Fluorocyclohexadiene-cis,cis-1,2-diol-1-carboxylate. 2-Fluorobenzoate + NADH + H+ + Oxygen <=> 6-Fluorocyclohexadiene-cis,cis-1,2-diol-1-carboxylate + NAD+ (R08101, EC 1.14.12.10). Catalysed by benzoate/toluate 1,2-dioxygenase reductase component: VspSTUT11_38630.
  3-Fluorobenzoate => 5-Fluorocyclohexadiene-cis,cis-1,2-diol-1-carboxylate. 3-Fluorobenzoate + NADH + H+ + Oxygen <=> 5-Fluorocyclohexadiene-cis,cis-1,2-diol-1-carboxylate + NAD+ (R08109, EC 1.14.12.10). Catalysed by benzoate/toluate 1,2-dioxygenase reductase component: VspSTUT11_38630.
  5-Fluorocyclohexadiene-cis,cis-1,2-diol-1-carboxylate => 4-Fluorocatechol. 5-Fluorocyclohexadiene-cis,cis-1,2-diol-1-carboxylate + NAD+ <=> 4-Fluorocatechol + NADH + CO2 + H+ (R08112, EC 1.3.1.25). Catalysed by dihydroxycyclohexadiene carboxylate dehydrogenase: benD.
  4-Fluorobenzoate => 4-Fluorocyclohexadiene-cis,cis-1,2-diol-1-carboxylate. 4-Fluorobenzoate + NADH + H+ + Oxygen <=> 4-Fluorocyclohexadiene-cis,cis-1,2-diol-1-carboxylate + NAD+ (R08110, EC 1.14.12.10). Catalysed by benzoate/toluate 1,2-dioxygenase reductase component: VspSTUT11_38630.
  4-Fluorocyclohexadiene-cis,cis-1,2-diol-1-carboxylate => 4-Fluorocatechol. 4-Fluorocyclohexadiene-cis,cis-1,2-diol-1-carboxylate + NAD+ <=> 4-Fluorocatechol + NADH + CO2 + H+ (R08113, EC 1.3.1.25). Catalysed by dihydroxycyclohexadiene carboxylate dehydrogenase: benD.

Modules complete in this genome
  Trans-cinnamate degradation, trans-cinnamate => acetyl-CoA (M00545)
  Benzoate degradation, benzoate => catechol / methylbenzoate => methylcatechol (M00551)
  Catechol ortho-cleavage, catechol => 3-oxoadipate (M00568)
